# Cardiolipin Biosynthesis CL(i-13:0/a-13:0/a-21:0/a-21:0) (SMP0055338, PW056255)

Organism: Homo sapiens
Category: Disease

## Summary
Cardiolipin (CL) is an important component of the inner mitochondrial membrane where it constitutes about 20% of the total lipid composition. It is essential for the optimal function of numerous enzymes that are involved in mitochondrial energy metabolism. (Wikipedia) Cardiolipin biosynthesis occurs mainly in the mitochondria, but there also exists an alternative synthesis route for CDP-diacylglycerol that takes place in the endoplasmic reticulum. This second route may supplement this pathway. All membrane-localized enzymes are coloured dark green in the image. First, dihydroxyacetone phosphate (or glycerone phosphate) from glycolysis is used by the cytosolic enzyme glycerol-3-phosphate dehydrogenase [NAD(+)] to synthesize sn-glycerol 3-phosphate. Second, the mitochondrial outer membrane enzyme glycerol-3-phosphate acyltransferase esterifies an acyl-group to the sn-1 position of sn-glycerol 3-phosphate to form 1-acyl-sn-glycerol 3-phosphate (lysophosphatidic acid or LPA). Third, the enzyme 1-acyl-sn-glycerol-3-phosphate acyltransferase converts LPA into phosphatidic acid (PA or 1,2-diacyl-sn-glycerol 3-phosphate) by esterifying an acyl-group to the sn-2 position of the glycerol backbone. PA is then transferred to the inner mitochondrial membrane to continue cardiolipin synthesis. Fourth, magnesium-dependent phosphatidate cytidylyltransferase catalyzes the conversion of PA into CDP-diacylglycerol. Fifth, CDP-diacylglycerol--glycerol-3-phosphate 3-phosphatidyltransferase synthesizes phosphatidylglycerophosphate (PGP). Sixth, phosphatidylglycerophosphatase and protein-tyrosine phosphatase dephosphorylates PGP to form phosphatidylglycerol (PG). Last, cardiolipin synthase catalyzes the synthesis of cardiolipin by transferring a phosphatidyl group from a second CDP-diacylglycerol to PG. It requires a divalent metal cation cofactor. Newly synthesized cardiolipins undergo remodeling, a process carried out by the enzyme tafazzin. A mutated tafazzin gene disrupts this post-synthetic remodeling and causes Barth syndrome (BTHS), an X-linked human disease (PMID: 16973164). BTHS patients seem to lack acyl specificity and consequently, many potential cardiolipin species can exist (PMID: 16226238).

## Proteins
Phosphatidate cytidylyltransferase 2 (CDS2, O95674); Cardiolipin synthase (CRLS1, Q9UJA2); CDP-diacylglycerol--glycerol-3-phosphate 3-phosphatidyltransferase, mitochondrial (PGS1, Q32NB8); Glycerol-3-phosphate acyltransferase 1, mitochondrial (GPAM, Q9HCL2); Glycerol-3-phosphate dehydrogenase [NAD(+)], cytoplasmic (GPD1, P21695); Phosphatidylglycerophosphatase and protein-tyrosine phosphatase 1 (PTPMT1, Q8WUK0); 1-acyl-sn-glycerol-3-phosphate acyltransferase epsilon (AGPAT5, Q9NUQ2)

## Metabolites
Anteisotridecanoyl-CoA; CDP-DG(a-21:0/a-21:0); CDP-DG(i-13:0/a-13:0); CL(i-13:0/a-13:0/a-21:0/a-21:0); Coenzyme A; Cytidine monophosphate; Cytidine triphosphate; Dihydroxyacetone phosphate; Glycerol 3-phosphate; Hydrogen Ion; Isotridecanoyl-CoA; LPA(i-13:0/0:0); NAD; NADH; PA(i-13:0/a-13:0); PG(i-13:0/a-13:0); PGP(i-13:0/a-13:0); Phosphate; Pyrophosphate; Water

## Steps
1. NADH + Dihydroxyacetone phosphate + Hydrogen Ion => NAD + Glycerol 3-phosphate; catalysed by Glycerol-3-phosphate dehydrogenase [NAD(+)], cytoplasmic (GPD1)
2. Isotridecanoyl-CoA + Glycerol 3-phosphate => Coenzyme A + LPA(i-13:0/0:0); catalysed by Glycerol-3-phosphate acyltransferase 1, mitochondrial (GPAM)
3. Anteisotridecanoyl-CoA + LPA(i-13:0/0:0) => Coenzyme A + PA(i-13:0/a-13:0); catalysed by 1-acyl-sn-glycerol-3-phosphate acyltransferase epsilon (AGPAT5)
4. Cytidine triphosphate + PA(i-13:0/a-13:0) => CDP-DG(i-13:0/a-13:0) + Pyrophosphate; catalysed by Phosphatidate cytidylyltransferase 2 (CDS2); EC 2.7.7.41
5. CDP-DG(i-13:0/a-13:0) + Glycerol 3-phosphate => Cytidine monophosphate + PGP(i-13:0/a-13:0); catalysed by CDP-diacylglycerol--glycerol-3-phosphate 3-phosphatidyltransferase, mitochondrial (PGS1); EC 2.7.8.5
6. PGP(i-13:0/a-13:0) + Water => PG(i-13:0/a-13:0) + Phosphate; catalysed by Phosphatidylglycerophosphatase and protein-tyrosine phosphatase 1 (PTPMT1)
7. CDP-DG(a-21:0/a-21:0) + PG(i-13:0/a-13:0) => Cytidine monophosphate + CL(i-13:0/a-13:0/a-21:0/a-21:0); catalysed by Cardiolipin synthase (CRLS1)

## Linked pathways
Glycolysis via Dihydroxyacetone phosphate

## References
PMID 16678169, PMID 21173190, PMID 22409430, PMID 18238778, PMID 16460752, PMID 24549054, PMID 7772607, PMID 14702039, PMID 17974005